A KEGG organism pathway
Organism: Mycolicibacterium helvum (Prokaryotes > Bacteria > Actinomycetota > Mycolicibacterium)
Projected from a reference pathway through KEGG orthologs, so not all of it need apply to this organism.

Reactions
* Nitrite => Ammonia. Ammonia + 3 NAD+ + 2 H2O <=> Nitrite + 3 NADH + 3 H+ (R00787, EC 1.7.1.15). Catalysed by nitrite reductase (NADH) large subunit: MHEL_56750; nitrite reductase (NADH) small subunit: MHEL_56740.

This pathway is Nitrogen cycle - Mycolicibacterium helvum.
KEGG pathway mhev01310
Class: Pathway map
